SRR9275333.asm1 (Gibbons-Lab/2021_microbiome_course_data): Carbohydrate Metabolism
Organism: an organism or community that the file does not name
3 reactions and 1 gene.
The model file names no subsystems; reactions are grouped by the subsystem or pathway that their identifiers have in BiGG, VMH, KEGG or MetaCyc, so a group may be only a fragment of its pathway.

reaction | equation | compartment | EC | gene rule | PMID
GLCE: Alpha-D-Glucose 1-epimerase | D-Glucose <-> Beta-D-Glucose | cytosol | - | - | -
GLCBPP: ATP D-glucose 6-phosphotransferase | ATP + Beta-D-Glucose -> ADP + Beta D glucose 6 phosphate + H+ | cytosol | - | k141_69_43 | -
HEX1_1: Hexokinase (D-glucose:ATP) | ATP + D-Glucose -> ADP + D-Glucose 6-phosphate + H+ | cytosol | - | k141_69_43 | -